Pathway: Metabolic pathways - Muribaculum gordoncarteri (part 3 of 5)
KEGG pathway mgod01100
Organism: Muribaculum gordoncarteri (Prokaryotes > Bacteria > Bacteroidota > Muribaculum)
Genes are placed on KEGG's reference pathway by orthology. The organism may not use every step.

Methionine biosynthesis, aspartate => homoserine => methionine (module M00017, partly present)
Step 3: L-Aspartate 4-semialdehyde <=> L-Homoserine. L-Homoserine + NAD+ <=> L-Aspartate 4-semialdehyde + NADH + H+ (R01773, EC 1.1.1.3). Catalysed by bifunctional aspartokinase / homoserine dehydrogenase 1: thrA. Alternatively: L-Homoserine + NADP+ <=> L-Aspartate 4-semialdehyde + NADPH + H+ (R01775, EC 1.1.1.3). Catalysed by bifunctional aspartokinase / homoserine dehydrogenase 1: thrA.
Step 4: L-Homoserine <=> O-Succinyl-L-homoserine. Succinyl-CoA + L-Homoserine <=> CoA + O-Succinyl-L-homoserine (R01777, EC 2.3.1.46). Catalysed by homoserine O-succinyltransferase/O-acetyltransferase: metA (E7746_03165).
Step 5: O-Succinyl-L-homoserine <=> L-Cystathionine. Reaction R03260. No gene is listed for this step.
Step 6: From the product of step 3: L-Homoserine <=> O-Phospho-L-homoserine. Reaction R01771. No gene is listed for this step.
Step 7: O-Phospho-L-homoserine <=> L-Cystathionine. Reaction R13363. No gene is listed for this step.
Step 8: L-Cystathionine <=> L-Homocysteine. L-Cystathionine + H2O <=> L-Homocysteine + Ammonia + Pyruvate (R01286, EC 4.4.1.13). Catalysed by cysteine-S-conjugate beta-lyase: E7746_10785.
Step 9: L-Homocysteine <=> L-Methionine. 5-Methyltetrahydrofolate + L-Homocysteine <=> Tetrahydrofolate + L-Methionine (R00946, EC 2.1.1.13). Catalysed by 5-methyltetrahydrofolate--homocysteine methyltransferase: metH (E7746_09065).

Cobalamin biosynthesis, cobyrinate a,c-diamide => cobalamin (module M00122, partly present)
Step 1: Cob(II)yrinate a,c diamide <=> Adenosyl cobyrinate a,c diamide. 2 ATP + 2 Cob(II)yrinate a,c diamide + [Reduced NADPH---hemoprotein reductase] <=> 2 Triphosphate + 2 Adenosyl cobyrinate a,c diamide + [Oxidized NADPH---hemoprotein reductase] (R12184, EC 2.5.1.17). Catalysed by cob(I)alamin adenosyltransferase: E7746_12560.
Step 2: Adenosyl cobyrinate a,c diamide <=> Adenosyl cobyrinate hexaamide. Reaction R05225. No gene is listed for this step.
Step 3: Adenosyl cobyrinate hexaamide <=> Adenosyl cobinamide. Reaction R07302. No gene is listed for this step.
Step 4: Adenosyl cobinamide <=> Adenosyl cobinamide phosphate. Adenosyl cobinamide + ATP <=> Adenosyl cobinamide phosphate + ADP (R05221, EC 2.7.1.156). Catalysed by adenosylcobinamide kinase / adenosylcobinamide-phosphate guanylyltransferase: cobU (E7746_11690). Alternatively: Adenosyl cobinamide + GTP <=> Adenosyl cobinamide phosphate + GDP (R06558, EC 2.7.1.156). Catalysed by adenosylcobinamide kinase / adenosylcobinamide-phosphate guanylyltransferase: cobU.
Step 5: Adenosyl cobinamide phosphate <=> Adenosine-GDP-cobinamide. Adenosyl cobinamide phosphate + GTP <=> Adenosine-GDP-cobinamide + Diphosphate (R05222, EC 2.7.7.62). Catalysed by adenosylcobinamide kinase / adenosylcobinamide-phosphate guanylyltransferase: cobU.
Step 6: New starting compound: Dimethylbenzimidazole <=> N1-(5-Phospho-alpha-D-ribosyl)-5,6-dimethylbenzimidazole. Nicotinate D-ribonucleotide + Dimethylbenzimidazole <=> Nicotinate + N1-(5-Phospho-alpha-D-ribosyl)-5,6-dimethylbenzimidazole + H+ (R04148, EC 2.4.2.21). Catalysed by nicotinate-nucleotide--dimethylbenzimidazole phosphoribosyltransferase: cobT (E7746_11695).
Step 7: N1-(5-Phospho-alpha-D-ribosyl)-5,6-dimethylbenzimidazole <=> alpha-Ribazole. N1-(5-Phospho-alpha-D-ribosyl)-5,6-dimethylbenzimidazole + H2O <=> alpha-Ribazole + Orthophosphate (R04594, EC 3.1.3.73). Catalysed by alpha-ribazole phosphatase: cobC (E7746_11705).
Step 8: Adenosine-GDP-cobinamide + alpha-Ribazole <=> Cobamide coenzyme. Cobamide coenzyme + GMP <=> Adenosine-GDP-cobinamide + alpha-Ribazole (R05223, EC 2.7.8.26). Catalysed by adenosylcobinamide-GDP ribazoletransferase: cobS (E7746_11700).

Pimeloyl-ACP biosynthesis, BioC-BioH pathway, malonyl-ACP => pimeloyl-ACP (module M00572, partly present)
Step 1: Malonyl-[acyl-carrier protein] <=> Malonyl-[acp] methyl ester. S-Adenosyl-L-methionine + Malonyl-[acyl-carrier protein] <=> S-Adenosyl-L-homocysteine + Malonyl-[acp] methyl ester (R09543, EC 2.1.1.197). Catalysed by malonyl-CoA O-methyltransferase: E7746_09990.
Step 2: Malonyl-[acp] methyl ester <=> 3-Ketoglutaryl-[acp] methyl ester. Malonyl-[acp] methyl ester + Malonyl-[acyl-carrier protein] <=> 3-Ketoglutaryl-[acp] methyl ester + CO2 + Acyl-carrier protein (R10115, EC 2.3.1.179). Catalysed by 3-oxoacyl-[acyl-carrier-protein] synthase II: fabF.
Step 3: 3-Ketoglutaryl-[acp] methyl ester <=> 3-Hydroxyglutaryl-[acp] methyl ester. 3-Ketoglutaryl-[acp] methyl ester + NADPH + H+ <=> 3-Hydroxyglutaryl-[acp] methyl ester + NADP+ (R10116, EC 1.1.1.100). Catalysed by 3-oxoacyl-[acyl-carrier protein] reductase: fabG.
Step 4: 3-Hydroxyglutaryl-[acp] methyl ester <=> Enoylglutaryl-[acp] methyl ester. Reaction R10117. No gene is listed for this step.
Step 5: Enoylglutaryl-[acp] methyl ester <=> Glutaryl-[acp] methyl ester. Enoylglutaryl-[acp] methyl ester + NADPH + H+ <=> Glutaryl-[acp] methyl ester + NADP+ (R10118, EC 1.3.1.10). Catalysed by enoyl-[acyl-carrier protein] reductase I: E7746_05110.
Step 6: Glutaryl-[acp] methyl ester <=> 3-Ketopimeloyl-[acp] methyl ester. Glutaryl-[acp] methyl ester + Malonyl-[acyl-carrier protein] <=> 3-Ketopimeloyl-[acp] methyl ester + CO2 + Acyl-carrier protein (R10119, EC 2.3.1.179). Catalysed by 3-oxoacyl-[acyl-carrier-protein] synthase II: fabF.
Step 7: 3-Ketopimeloyl-[acp] methyl ester <=> 3-Hydroxypimeloyl-[acp] methyl ester. 3-Ketopimeloyl-[acp] methyl ester + NADPH + H+ <=> 3-Hydroxypimeloyl-[acp] methyl ester + NADP+ (R10120, EC 1.1.1.100). Catalysed by 3-oxoacyl-[acyl-carrier protein] reductase: fabG.
Step 8: 3-Hydroxypimeloyl-[acp] methyl ester <=> Enoylpimeloyl-[acp] methyl ester. Reaction R10121. No gene is listed for this step.
Step 9: Enoylpimeloyl-[acp] methyl ester <=> Pimeloyl-[acyl-carrier protein] methyl ester. Enoylpimeloyl-[acp] methyl ester + NADPH + H+ <=> Pimeloyl-[acyl-carrier protein] methyl ester + NADP+ (R10122, EC 1.3.1.10). Catalysed by enoyl-[acyl-carrier protein] reductase I: E7746_05110.
Step 10: Pimeloyl-[acyl-carrier protein] methyl ester <=> Pimeloyl-[acyl-carrier protein]. Reaction R09725. No gene is listed for this step.

Tryptophan biosynthesis, chorismate => tryptophan (module M00023, partly present)
Step 1: Chorismate <=> Anthranilate. Chorismate + Ammonia <=> Anthranilate + Pyruvate + H2O (R00985, EC 4.1.3.27). Catalysed by anthranilate synthase component I: E7746_06525. Alternatively: Chorismate + L-Glutamine <=> Anthranilate + Pyruvate + L-Glutamate (R00986, EC 4.1.3.27). Catalysed by anthranilate synthase component I: E7746_06525.
Step 2: Anthranilate <=> N-(5-Phospho-D-ribosyl)anthranilate. N-(5-Phospho-D-ribosyl)anthranilate + Diphosphate <=> Anthranilate + 5-Phospho-alpha-D-ribose 1-diphosphate (R01073, EC 2.4.2.18). Catalysed by anthranilate phosphoribosyltransferase: trpD (E7746_06535).
Step 3: N-(5-Phospho-D-ribosyl)anthranilate <=> 1-(2-Carboxyphenylamino)-1-deoxy-D-ribulose 5-phosphate (R03509, EC 5.3.1.24). Catalysed by phosphoribosylanthranilate isomerase: E7746_06545.
Step 4: 1-(2-Carboxyphenylamino)-1-deoxy-D-ribulose 5-phosphate <=> Indoleglycerol phosphate. 1-(2-Carboxyphenylamino)-1-deoxy-D-ribulose 5-phosphate <=> Indoleglycerol phosphate + CO2 + H2O (R03508, EC 4.1.1.48). Catalysed by indole-3-glycerol phosphate synthase: trpC (E7746_06540).
Step 5: Indoleglycerol phosphate <=> L-Tryptophan. L-Serine + Indoleglycerol phosphate <=> L-Tryptophan + D-Glyceraldehyde 3-phosphate + H2O (R02722, EC 4.2.1.20). Catalysed by tryptophan synthase alpha chain: E7746_06550; tryptophan synthase beta chain: trpB (E7746_06520); tryptophan synthase beta chain: E7746_01385.

Thiamine biosynthesis, prokaryotes, AIR (+ DXP/tyrosine) => TMP/TPP (module M00127, partly present)
Step 1: Sulfur-carrier protein <=> Adenylyl-[sulfur-carrier protein]. Reaction R07459. No gene is listed for this step.
Step 2: Adenylyl-[sulfur-carrier protein] <=> Thiocarboxy-[sulfur-carrier protein]. Reaction R07461. No gene is listed for this step.
Step 3: New starting compound: L-Tyrosine <=> Iminoglycine. L-Tyrosine + S-Adenosyl-L-methionine + Reduced acceptor <=> Iminoglycine + 4-Cresol + 5'-Deoxyadenosine + L-Methionine + Acceptor (R10246, EC 4.1.99.19). Catalysed by 2-iminoacetate synthase: thiH (E7746_04110).
Step 4: 1-Deoxy-D-xylulose 5-phosphate + Iminoglycine + Thiocarboxy-[sulfur-carrier protein] <=> 2-[(2R,5Z)-2-Carboxy-4-methylthiazol-5(2H)-ylidene]ethyl phosphate. 1-Deoxy-D-xylulose 5-phosphate + Iminoglycine + Thiocarboxy-[sulfur-carrier protein] <=> 2-[(2R,5Z)-2-Carboxy-4-methylthiazol-5(2H)-ylidene]ethyl phosphate + Sulfur-carrier protein + 2 H2O (R10247, EC 2.8.1.10). Catalysed by thiazole synthase: E7746_04120.
Step 5: 2-[(2R,5Z)-2-Carboxy-4-methylthiazol-5(2H)-ylidene]ethyl phosphate <=> 2-(2-Carboxy-4-methylthiazol-5-yl)ethyl phosphate. Reaction R09977. No gene is listed for this step.
Step 6: New starting compound: Aminoimidazole ribotide <=> 4-Amino-2-methyl-5-(phosphooxymethyl)pyrimidine. Aminoimidazole ribotide + S-Adenosyl-L-methionine <=> 4-Amino-2-methyl-5-(phosphooxymethyl)pyrimidine + 5'-Deoxyadenosine + L-Methionine + Formate + CO (R03472, EC 4.1.99.17). Catalysed by phosphomethylpyrimidine synthase: thiC (E7746_04115).
Step 7: 4-Amino-2-methyl-5-(phosphooxymethyl)pyrimidine <=> 4-Amino-5-hydroxymethyl-2-methylpyrimidine diphosphate. ATP + 4-Amino-2-methyl-5-(phosphooxymethyl)pyrimidine <=> ADP + 4-Amino-5-hydroxymethyl-2-methylpyrimidine diphosphate (R04509, EC 2.7.4.7). Catalysed by hydroxymethylpyrimidine/phosphomethylpyrimidine kinase: thiD (E7746_04140).
Step 8: 4-Amino-5-hydroxymethyl-2-methylpyrimidine diphosphate + 2-(2-Carboxy-4-methylthiazol-5-yl)ethyl phosphate <=> Thiamin monophosphate. 4-Amino-5-hydroxymethyl-2-methylpyrimidine diphosphate + 2-(2-Carboxy-4-methylthiazol-5-yl)ethyl phosphate <=> Thiamin monophosphate + Diphosphate + CO2 (R10712, EC 2.5.1.3). Catalysed by thiamine-phosphate pyrophosphorylase: E7746_04125, E7746_04130.
Step 9: Thiamin monophosphate <=> Thiamin diphosphate. ATP + Thiamin monophosphate <=> ADP + Thiamin diphosphate (R00617, EC 2.7.4.16). Catalysed by thiamine-monophosphate kinase: thiL (E7746_04705).

Menaquinone biosynthesis, chorismate (+ polyprenyl-PP) => menaquinol (module M00116, partly present)
Step 1: Chorismate <=> Isochorismate (R01717, EC 5.4.4.2). Catalysed by isochorismate synthase: E7746_04625.
Step 2: Isochorismate <=> 2-Succinyl-5-enolpyruvyl-6-hydroxy-3-cyclohexene-1-carboxylate. Isochorismate + 2-Oxoglutarate <=> 2-Succinyl-5-enolpyruvyl-6-hydroxy-3-cyclohexene-1-carboxylate + CO2 (R08165, EC 2.2.1.9). Catalysed by 2-succinyl-5-enolpyruvyl-6-hydroxy-3-cyclohexene-1-carboxylate synthase: menD (E7746_04275).
Step 3: 2-Succinyl-5-enolpyruvyl-6-hydroxy-3-cyclohexene-1-carboxylate <=> (1R,6R)-6-Hydroxy-2-succinylcyclohexa-2,4-diene-1-carboxylate. Reaction R08166. No gene is listed for this step.
Step 4: (1R,6R)-6-Hydroxy-2-succinylcyclohexa-2,4-diene-1-carboxylate <=> 2-Succinylbenzoate. Reaction R04031. No gene is listed for this step.
Step 5: 2-Succinylbenzoate <=> 2-Succinylbenzoyl-CoA. ATP + 2-Succinylbenzoate + CoA <=> AMP + Diphosphate + 2-Succinylbenzoyl-CoA (R04030, EC 6.2.1.26). Catalysed by o-succinylbenzoate---CoA ligase: E7746_03060.
Step 6: 2-Succinylbenzoyl-CoA <=> 1,4-Dihydroxy-2-naphthoyl-CoA. 2-Succinylbenzoyl-CoA <=> 1,4-Dihydroxy-2-naphthoyl-CoA + H2O (R07263, EC 4.1.3.36). Catalysed by naphthoate synthase: menB (E7746_03070).
Step 7: 1,4-Dihydroxy-2-naphthoyl-CoA <=> 1,4-Dihydroxy-2-naphthoate. Reaction R07262. No gene is listed for this step.
Step 8: 1,4-Dihydroxy-2-naphthoate + all-trans-Polyprenyl diphosphate <=> Demethylmenaquinol. all-trans-Polyprenyl diphosphate + 1,4-Dihydroxy-2-naphthoate <=> Demethylmenaquinol + Diphosphate + CO2 (R10757, EC 2.5.1.74). Catalysed by 1,4-dihydroxy-2-naphthoate polyprenyltransferase: menA (E7746_00285).
Step 9: Demethylmenaquinol <=> Menaquinol. Demethylmenaquinol + S-Adenosyl-L-methionine <=> Menaquinol + S-Adenosyl-L-homocysteine (R09736, EC 2.1.1.163). Catalysed by demethylmenaquinone methyltransferase / 2-methoxy-6-polyprenyl-1,4-benzoquinol methylase: ubiE (E7746_11270).

Arginine biosynthesis, glutamate => acetylcitrulline => arginine (module M00845, partly present)
Step 1: L-Glutamate <=> N-Acetyl-L-glutamate. Reaction R00259. No gene is listed for this step.
Step 2: N-Acetyl-L-glutamate <=> N-Acetyl-L-glutamate 5-phosphate. ATP + N-Acetyl-L-glutamate <=> ADP + N-Acetyl-L-glutamate 5-phosphate (R02649, EC 2.7.2.8). Catalysed by acetylglutamate kinase: argB (E7746_10260).
Step 3: N-Acetyl-L-glutamate 5-phosphate <=> N-Acetyl-L-glutamate 5-semialdehyde. N-Acetyl-L-glutamate 5-semialdehyde + Orthophosphate + NADP+ <=> N-Acetyl-L-glutamate 5-phosphate + NADPH + H+ (R03443, EC 1.2.1.38). Catalysed by N-acetyl-gamma-glutamyl-phosphate reductase: E7746_11730.
Step 4: N-Acetyl-L-glutamate 5-semialdehyde <=> N-Acetylornithine. N-Acetylornithine + 2-Oxoglutarate <=> N-Acetyl-L-glutamate 5-semialdehyde + L-Glutamate (R02283, EC 2.6.1.11). Catalysed by acetylornithine/N-succinyldiaminopimelate aminotransferase: E7746_11725.
Step 5: N-Acetylornithine + Carbamoyl phosphate <=> N-Acetyl-L-citrulline. Reaction R07245. No gene is listed for this step.
Step 6: N-Acetyl-L-citrulline <=> L-Citrulline. N-Acetyl-L-citrulline + H2O <=> Acetate + L-Citrulline (R09107, EC 3.5.1.16). Catalysed by acetylornithine deacetylase: E7746_01695.
Step 7: L-Citrulline + L-Aspartate <=> N-(L-Arginino)succinate. ATP + L-Citrulline + L-Aspartate <=> AMP + Diphosphate + N-(L-Arginino)succinate (R01954, EC 6.3.4.5). Catalysed by argininosuccinate synthase: E7746_11735.
Step 8: N-(L-Arginino)succinate <=> L-Arginine + Fumarate. N-(L-Arginino)succinate <=> Fumarate + L-Arginine (R01086, EC 4.3.2.1). Catalysed by argininosuccinate lyase: argH (E7746_01345).

Shikimate pathway, phosphoenolpyruvate + erythrose-4P => chorismate (module M00022, partly present)
Step 1: Phosphoenolpyruvate + D-Erythrose 4-phosphate <=> 2-Dehydro-3-deoxy-D-arabino-heptonate 7-phosphate. Reaction R01826. No gene is listed for this step.
Step 2: 2-Dehydro-3-deoxy-D-arabino-heptonate 7-phosphate <=> 3-Dehydroquinate. 2-Dehydro-3-deoxy-D-arabino-heptonate 7-phosphate <=> 3-Dehydroquinate + Orthophosphate (R03083, EC 4.2.3.4). Catalysed by 3-dehydroquinate synthase: aroB (E7746_10680).
Step 3: 3-Dehydroquinate <=> 3-Dehydroshikimate. 3-Dehydroquinate <=> 3-Dehydroshikimate + H2O (R03084, EC 4.2.1.10). Catalysed by 3-dehydroquinate dehydratase II: aroQ (E7746_12120).
Step 4: 3-Dehydroshikimate <=> Shikimate. Reaction R02413. No gene is listed for this step.
Step 5: Shikimate <=> Shikimate 3-phosphate. ATP + Shikimate <=> ADP + Shikimate 3-phosphate (R02412, EC 2.7.1.71). Catalysed by shikimate kinase: E7746_00720.
Step 6: Shikimate 3-phosphate <=> 5-O-(1-Carboxyvinyl)-3-phosphoshikimate. Phosphoenolpyruvate + Shikimate 3-phosphate <=> Orthophosphate + 5-O-(1-Carboxyvinyl)-3-phosphoshikimate (R03460, EC 2.5.1.19). Catalysed by 3-phosphoshikimate 1-carboxyvinyltransferase: E7746_11465.
Step 7: 5-O-(1-Carboxyvinyl)-3-phosphoshikimate <=> Chorismate. 5-O-(1-Carboxyvinyl)-3-phosphoshikimate <=> Chorismate + Orthophosphate (R01714, EC 4.2.3.5). Catalysed by chorismate synthase: aroC (E7746_05630).

Pyrimidine deoxyribonucleotide biosynthesis, UDP => dTTP (module M00938, partly present)
Step 1: UDP <=> dUDP. Reaction R02018 (E7746_02945), as in step 7 of module M00053.
Step 2: dUDP <=> dUTP. Reaction R02331 (E7746_08435), as in step 8 of module M00053.
Step 3: dUTP <=> dUMP. dUTP + H2O <=> dUMP + Diphosphate (R02100, EC 3.6.1.23). Catalysed by dUTP diphosphatase: E7746_09040.
Step 4: dUMP <=> dTMP. dUMP + 5,10-Methylenetetrahydrofolate <=> Dihydrofolate + dTMP (R02101, EC 2.1.1.45). Catalysed by thymidylate synthase: E7746_06760, E7746_13465.
Step 5: dTMP <=> dTDP. Reaction R02094. No gene is listed for this step.
Step 6: dTDP <=> dTTP. ATP + dTDP <=> ADP + dTTP (R02093, EC 2.7.4.6). Catalysed by nucleoside-diphosphate kinase: E7746_08435.

Glucuronate degradation, glucuronate => pyruvate + glyceraldehyde-3P (module M00061, partly present)
Step 1: D-Glucuronate <=> D-Fructuronate (R01482, EC 5.3.1.12). Catalysed by glucuronate isomerase: uxaC.
Step 2: D-Fructuronate <=> D-Mannonate. Reaction R02454. No gene is listed for this step.
Step 3: D-Mannonate <=> 2-Dehydro-3-deoxy-D-gluconate. D-Mannonate <=> 2-Dehydro-3-deoxy-D-gluconate + H2O (R05606, EC 4.2.1.8). Catalysed by mannonate dehydratase: uxuA (E7746_01570).
Step 4: 2-Dehydro-3-deoxy-D-gluconate <=> 2-Dehydro-3-deoxy-6-phospho-D-gluconate. Reaction R01541 (E7746_09475), as in step 4 of module M00631.
Step 5: 2-Dehydro-3-deoxy-6-phospho-D-gluconate <=> Pyruvate + D-Glyceraldehyde 3-phosphate. Reaction R05605 (E7746_09480), as in step 5 of module M00631.

Adenine ribonucleotide degradation, AMP => Urate (module M00958, partly present)
Step 1: AMP <=> IMP. Reaction R00181. No gene is listed for this step.
Step 2: IMP <=> Inosine. IMP + H2O <=> Inosine + Orthophosphate (R01126, EC 3.1.3.5). Catalysed by 5'/3'-nucleotidase: surE (E7746_10465); 5'-nucleotidase / UDP-sugar diphosphatase: E7746_06335.
Step 3: From the substrate of step 1: AMP <=> Adenosine. AMP + H2O <=> Adenosine + Orthophosphate (R00183, EC 3.1.3.5). Catalysed by 5'/3'-nucleotidase: surE; 5'-nucleotidase / UDP-sugar diphosphatase: E7746_06335.
Step 4: Adenosine <=> Inosine. Adenosine + H2O <=> Inosine + Ammonia (R01560, EC 3.5.4.4). Catalysed by purine-nucleoside/S-methyl-5'-thioadenosine phosphorylase / adenosine deaminase: pgeF (E7746_10965).
Step 5: Inosine <=> Hypoxanthine. Inosine + Orthophosphate <=> Hypoxanthine + alpha-D-Ribose 1-phosphate (R01863, EC 2.4.2.1). Catalysed by purine-nucleoside phosphorylase: E7746_04710; purine-nucleoside/S-methyl-5'-thioadenosine phosphorylase / adenosine deaminase: pgeF.
Step 6: Hypoxanthine <=> Xanthine. Reaction R01768 or R01769. No gene is listed for this step.
Step 7: Xanthine <=> Urate. Reaction R02103 or R02107. No gene is listed for this step.

UDP-MurNAc biosynthesis, Fru-6P => UDP-MurNAc (module M00995, partly present)
Step 1: D-Fructose 6-phosphate <=> D-Glucosamine 6-phosphate. L-Glutamine + D-Fructose 6-phosphate <=> L-Glutamate + D-Glucosamine 6-phosphate (R00768, EC 2.6.1.16). Catalysed by glutamine---fructose-6-phosphate transaminase (isomerizing): glmS (E7746_10550).
Step 2: D-Glucosamine 6-phosphate <=> alpha-D-Glucosamine 1-phosphate. Reaction R02060. No gene is listed for this step.
Step 3: alpha-D-Glucosamine 1-phosphate <=> N-Acetyl-alpha-D-glucosamine 1-phosphate. Reaction R05332. No gene is listed for this step.
Step 4: N-Acetyl-alpha-D-glucosamine 1-phosphate <=> UDP-N-acetyl-alpha-D-glucosamine. Reaction R00416. No gene is listed for this step.
Step 5: UDP-N-acetyl-alpha-D-glucosamine <=> UDP-N-acetyl-3-(1-carboxyvinyl)-D-glucosamine. Phosphoenolpyruvate + UDP-N-acetyl-alpha-D-glucosamine <=> UDP-N-acetyl-3-(1-carboxyvinyl)-D-glucosamine + Orthophosphate (R00660, EC 2.5.1.7). Catalysed by UDP-N-acetylglucosamine 1-carboxyvinyltransferase: murA (E7746_03985).
Step 6: UDP-N-acetyl-3-(1-carboxyvinyl)-D-glucosamine <=> UDP-N-acetylmuramate. UDP-N-acetylmuramate + NAD+ <=> UDP-N-acetyl-3-(1-carboxyvinyl)-D-glucosamine + NADH + H+ (R03191, EC 1.3.1.98). Catalysed by UDP-N-acetylmuramate dehydrogenase: murB (E7746_03115). Alternatively: UDP-N-acetylmuramate + NADP+ <=> UDP-N-acetyl-3-(1-carboxyvinyl)-D-glucosamine + NADPH + H+ (R03192, EC 1.3.1.98). Catalysed by UDP-N-acetylmuramate dehydrogenase: murB.

UDP-ManNAc3NAcA biosynthesis, UDP-GlcNAc => UDP-ManNAc3NAcA (module M01035, partly present)
Step 1: UDP-N-acetyl-alpha-D-glucosamine <=> UDP-N-acetyl-2-amino-2-deoxy-D-glucuronate. UDP-N-acetyl-alpha-D-glucosamine + 2 NAD+ + H2O <=> UDP-N-acetyl-2-amino-2-deoxy-D-glucuronate + 2 NADH + 2 H+ (R00421, EC 1.1.1.136). Catalysed by UDP-N-acetyl-D-glucosamine/UDP-N-acetyl-D-galactosamine dehydrogenase: E7746_06370.
Step 2: UDP-N-acetyl-2-amino-2-deoxy-D-glucuronate <=> UDP-2-acetamido-2-deoxy-alpha-D-ribo-hex-3-uluronate. UDP-N-acetyl-2-amino-2-deoxy-D-glucuronate + NAD+ <=> UDP-2-acetamido-2-deoxy-alpha-D-ribo-hex-3-uluronate + NADH + H+ (R10140, EC 1.1.1.335). Catalysed by UDP-N-acetyl-2-amino-2-deoxyglucuronate dehydrogenase: E7746_06385.
Step 3: UDP-2-acetamido-2-deoxy-alpha-D-ribo-hex-3-uluronate <=> UDP-2-acetamido-3-amino-2,3-dideoxy-alpha-D-glucuronate. UDP-2-acetamido-2-deoxy-alpha-D-ribo-hex-3-uluronate + L-Glutamate <=> UDP-2-acetamido-3-amino-2,3-dideoxy-alpha-D-glucuronate + 2-Oxoglutarate (R10141, EC 2.6.1.98). Catalysed by UDP-2-acetamido-2-deoxy-ribo-hexuluronate aminotransferase: E7746_06380.
Step 4: UDP-2-acetamido-3-amino-2,3-dideoxy-alpha-D-glucuronate <=> UDP-2,3-diacetamido-2,3-dideoxy-alpha-D-glucuronate. Acetyl-CoA + UDP-2-acetamido-3-amino-2,3-dideoxy-alpha-D-glucuronate <=> CoA + UDP-2,3-diacetamido-2,3-dideoxy-alpha-D-glucuronate (R10100, EC 2.3.1.201). Catalysed by UDP-2-acetamido-3-amino-2,3-dideoxy-glucuronate N-acetyltransferase: E7746_06375.
Step 5: UDP-2,3-diacetamido-2,3-dideoxy-alpha-D-glucuronate <=> UDP-2,3-diacetamido-2,3-dideoxy-alpha-D-mannuronate. Reaction R09600. No gene is listed for this step.

Phenylalanine biosynthesis, chorismate => phenylpyruvate => phenylalanine (module M00024, partly present)
Step 1: Chorismate <=> Prephenate (R01715, EC 5.4.99.5). Catalysed by chorismate mutase: E7746_07410.
Step 2: Prephenate <=> Phenylpyruvate. Prephenate <=> Phenylpyruvate + H2O + CO2 (R01373, EC 4.2.1.51). Catalysed by prephenate dehydratase: E7746_07400.
Step 3: Phenylpyruvate <=> L-Phenylalanine. L-Phenylalanine + 2-Oxoglutarate <=> Phenylpyruvate + L-Glutamate (R00694, EC 2.6.1.1, 2.6.1.9). Catalysed by aspartate aminotransferase: E7746_04555, E7746_13755; histidinol-phosphate aminotransferase: hisC.

C10-C20 isoprenoid biosynthesis, bacteria (module M00364, partly present)
Step 1: Dimethylallyl diphosphate + Isopentenyl diphosphate <=> Geranyl diphosphate. Dimethylallyl diphosphate + Isopentenyl diphosphate <=> Diphosphate + Geranyl diphosphate (R01658, EC 2.5.1.1). Catalysed by geranylgeranyl diphosphate synthase, type II: E7746_04190.
Step 2: Geranyl diphosphate + Isopentenyl diphosphate <=> trans,trans-Farnesyl diphosphate. Geranyl diphosphate + Isopentenyl diphosphate <=> Diphosphate + trans,trans-Farnesyl diphosphate (R02003, EC 2.5.1.10). Catalysed by geranylgeranyl diphosphate synthase, type II: E7746_04190.
Step 3: trans,trans-Farnesyl diphosphate + Isopentenyl diphosphate <=> Geranylgeranyl diphosphate. trans,trans-Farnesyl diphosphate + Isopentenyl diphosphate <=> Diphosphate + Geranylgeranyl diphosphate (R02061, EC 2.5.1.29). Catalysed by geranylgeranyl diphosphate synthase, type II: E7746_04190.

C1-unit interconversion, prokaryotes (module M00140, partly present)
Step 1: Tetrahydrofolate <=> 5,10-Methylenetetrahydrofolate. 5,10-Methylenetetrahydrofolate + Glycine + H2O <=> Tetrahydrofolate + L-Serine (R00945, EC 2.1.2.1). Catalysed by glycine hydroxymethyltransferase: E7746_03740.
Step 2: 5,10-Methylenetetrahydrofolate <=> 5,10-Methenyltetrahydrofolate. 5,10-Methylenetetrahydrofolate + NADP+ <=> 5,10-Methenyltetrahydrofolate + NADPH (R01220, EC 1.5.1.5). Catalysed by methylenetetrahydrofolate dehydrogenase (NADP+) / methenyltetrahydrofolate cyclohydrolase: folD (E7746_07830).
Step 3: 5,10-Methenyltetrahydrofolate <=> 10-Formyltetrahydrofolate. 5,10-Methenyltetrahydrofolate + H2O <=> 10-Formyltetrahydrofolate + H+ (R01655, EC 3.5.4.9). Catalysed by methylenetetrahydrofolate dehydrogenase (NADP+) / methenyltetrahydrofolate cyclohydrolase: folD; methenyltetrahydrofolate cyclohydrolase: E7746_07315.
Step 4: 10-Formyltetrahydrofolate <=> Tetrahydrofolate. Reaction R00943. No gene is listed for this step.

Isoleucine biosynthesis, pyruvate => 2-oxobutanoate (module M00535, partly present)
Step 1: Pyruvate <=> (R)-2-Methylmalate. Reaction R07399. No gene is listed for this step.
Step 2: (R)-2-Methylmalate <=> 2-Methylmaleate. (R)-2-Methylmalate <=> 2-Methylmaleate + H2O (R03896, EC 4.2.1.35). Catalysed by 3-isopropylmalate/(R)-2-methylmalate dehydratase large subunit: leuC; 3-isopropylmalate/(R)-2-methylmalate dehydratase small subunit: leuD.
Step 3: 2-Methylmaleate <=> D-erythro-3-Methylmalate. 2-Methylmaleate + H2O <=> D-erythro-3-Methylmalate (R03898, EC 4.2.1.35). Catalysed by 3-isopropylmalate/(R)-2-methylmalate dehydratase large subunit: leuC; 3-isopropylmalate/(R)-2-methylmalate dehydratase small subunit: leuD.
Step 4: D-erythro-3-Methylmalate <=> 2-Oxobutanoate. 2-Oxobutanoate + CO2 + NADH + H+ <=> D-erythro-3-Methylmalate + NAD+ (R00994, EC 1.1.1.85). Catalysed by 3-isopropylmalate dehydrogenase: leuB.

Galactose degradation, Leloir pathway, galactose => alpha-D-glucose-1P (module M00632, partly present)
Step 1: D-Galactose <=> alpha-D-Galactose (R10619, EC 5.1.3.3). Catalysed by aldose 1-epimerase: E7746_08055, E7746_11685.
Step 2: alpha-D-Galactose <=> alpha-D-Galactose 1-phosphate. ATP + alpha-D-Galactose <=> ADP + alpha-D-Galactose 1-phosphate (R01092, EC 2.7.1.6). Catalysed by galactokinase: galK (E7746_08060).
Step 3: alpha-D-Galactose 1-phosphate + UDP-glucose <=> UDP-alpha-D-galactose + D-Glucose 1-phosphate. Reaction R00955. No gene is listed for this step.
Step 4: UDP-alpha-D-galactose <=> UDP-glucose. UDP-glucose <=> UDP-alpha-D-galactose (R00291, EC 5.1.3.2). Catalysed by UDP-glucose 4-epimerase: galE (E7746_02625).

Fatty acid biosynthesis, initiation (module M00082, partly present)
Step 1: Acetyl-CoA <=> Malonyl-CoA. Reaction R00742. No gene is listed for this step.
Step 2: Malonyl-CoA <=> Malonyl-[acyl-carrier protein]. Malonyl-CoA + Acyl-carrier protein <=> CoA + Malonyl-[acyl-carrier protein] (R01626, EC 2.3.1.39). Catalysed by [acyl-carrier-protein] S-malonyltransferase: fabD (E7746_10390).
Step 3: From the substrate of step 1: Acetyl-CoA <=> Acetyl-[acyl-carrier protein]. Reaction R01624. No gene is listed for this step.
Step 4: Acetyl-[acyl-carrier protein] + Malonyl-[acyl-carrier protein] <=> Acetoacetyl-[acp]. Reaction R04355 (fabF), as in step 1 of module M00083.
  Alternative to steps 3-4: Acetyl-CoA + Malonyl-[acyl-carrier protein] <=> Acetoacetyl-[acp]. Acetyl-CoA + Malonyl-[acyl-carrier protein] <=> Acetoacetyl-[acp] + CoA + CO2 (R10707, EC 2.3.1.180). Catalysed by 3-oxoacyl-[acyl-carrier-protein] synthase III: E7746_04005, E7746_10695.

Cysteine biosynthesis, methionine => cysteine (module M00609, partly present)
Step 1: L-Methionine <=> S-Adenosyl-L-methionine. Orthophosphate + Diphosphate + S-Adenosyl-L-methionine <=> ATP + L-Methionine + H2O (R00177, EC 2.5.1.6). Catalysed by S-adenosylmethionine synthetase: E7746_13390.
Step 2: S-Adenosyl-L-methionine <=> S-Adenosyl-L-homocysteine. Reaction R10404. No gene is listed for this step.
Step 3: S-Adenosyl-L-homocysteine <=> S-Ribosyl-L-homocysteine. S-Adenosyl-L-homocysteine + H2O <=> S-Ribosyl-L-homocysteine + Adenine (R00194, EC 3.2.2.9). Catalysed by adenosylhomocysteine nucleosidase: E7746_00950.
Step 4: S-Ribosyl-L-homocysteine <=> L-Homocysteine. S-Ribosyl-L-homocysteine <=> (S)-4,5-Dihydroxypentane-2,3-dione + L-Homocysteine (R01291, EC 4.4.1.21). Catalysed by S-ribosylhomocysteine lyase: E7746_00955.
Step 5: L-Homocysteine <=> L-Cystathionine. Reaction R10305. No gene is listed for this step.
Step 6: L-Cystathionine <=> L-Cysteine. Reaction R01001. No gene is listed for this step.

Guanine ribonucleotide degradation, GMP => Urate (module M00959, partly present)
Step 1: GMP <=> Guanosine. GMP + H2O <=> Guanosine + Orthophosphate (R01227, EC 3.1.3.5). Catalysed by 5'/3'-nucleotidase: surE; 5'-nucleotidase / UDP-sugar diphosphatase: E7746_06335.
Step 2: Guanosine <=> Guanine. Guanosine + Orthophosphate <=> Guanine + alpha-D-Ribose 1-phosphate (R02147, EC 2.4.2.1). Catalysed by purine-nucleoside phosphorylase: E7746_04710; purine-nucleoside/S-methyl-5'-thioadenosine phosphorylase / adenosine deaminase: pgeF.
Step 3: Guanine <=> Xanthine. Guanine + H2O <=> Xanthine + Ammonia (R01676, EC 3.5.4.3). Catalysed by guanine deaminase: E7746_05620.
Step 4: Xanthine <=> Urate. Reaction R02103 or R02107. No gene is listed for this step.

Thiamine salvage pathway, HMP/HET => TMP (module M00899, partly present)
Step 1: 5-(2-Hydroxyethyl)-4-methylthiazole <=> 4-Methyl-5-(2-phosphooxyethyl)thiazole. Reaction R04448. No gene is listed for this step.
Step 2: New starting compound: 4-Amino-5-hydroxymethyl-2-methylpyrimidine <=> 4-Amino-2-methyl-5-(phosphooxymethyl)pyrimidine. ATP + 4-Amino-5-hydroxymethyl-2-methylpyrimidine <=> ADP + 4-Amino-2-methyl-5-(phosphooxymethyl)pyrimidine (R03471, EC 2.7.1.49). Catalysed by hydroxymethylpyrimidine/phosphomethylpyrimidine kinase: thiD.
Step 3: 4-Amino-2-methyl-5-(phosphooxymethyl)pyrimidine <=> 4-Amino-5-hydroxymethyl-2-methylpyrimidine diphosphate. Reaction R04509 (thiD), as in step 7 of module M00127.
Step 4: 4-Amino-5-hydroxymethyl-2-methylpyrimidine diphosphate + 4-Methyl-5-(2-phosphooxyethyl)thiazole <=> Thiamin monophosphate. 4-Amino-5-hydroxymethyl-2-methylpyrimidine diphosphate + 4-Methyl-5-(2-phosphooxyethyl)thiazole <=> Diphosphate + Thiamin monophosphate (R03223, EC 2.5.1.3). Catalysed by thiamine-phosphate pyrophosphorylase: E7746_04125, E7746_04130.

Propanoyl-CoA metabolism, propanoyl-CoA => succinyl-CoA (module M00741, partly present)
Step 1: Propanoyl-CoA <=> (S)-Methylmalonyl-CoA. Reaction R01859. No gene is listed for this step.
Step 2: (S)-Methylmalonyl-CoA <=> (R)-Methylmalonyl-CoA. (R)-Methylmalonyl-CoA <=> (S)-Methylmalonyl-CoA (R02765, EC 5.1.99.1). Catalysed by methylmalonyl-CoA/ethylmalonyl-CoA epimerase: mce (E7746_00055), mce (E7746_02540).
Step 3: (R)-Methylmalonyl-CoA <=> Succinyl-CoA (R00833, EC 5.4.99.2). Catalysed by methylmalonyl-CoA mutase: mutA (E7746_05560), scpA (E7746_05565).

UDP-L-FucNAc biosynthesis, UDP-GlcNAc => UDP-L-FucNAc (module M00923, partly present)
Step 1: UDP-N-acetyl-alpha-D-glucosamine <=> UDP-2-acetamido-2,6-dideoxy-beta-L-arabino-hexos-4-ulose. UDP-N-acetyl-alpha-D-glucosamine <=> UDP-2-acetamido-2,6-dideoxy-beta-L-arabino-hexos-4-ulose + H2O (R09697, EC 4.2.1.115). Catalysed by UDP-N-acetylglucosamine 4,6-dehydratase: E7746_04375.
Step 2: UDP-2-acetamido-2,6-dideoxy-beta-L-arabino-hexos-4-ulose <=> UDP-2-acetamido-2,6-dideoxy-beta-L-lyxo-4-hexulose. Reaction R12553. No gene is listed for this step.
Step 3: UDP-2-acetamido-2,6-dideoxy-beta-L-lyxo-4-hexulose <=> UDP-2-acetamido-2,6-dideoxy-beta-L-talose. Reaction R12552. No gene is listed for this step.
Step 4: UDP-2-acetamido-2,6-dideoxy-beta-L-talose <=> UDP-N-acetyl-beta-L-fucosamine (R10676, EC 5.1.3.28). Catalysed by UDP-N-acetyl-L-fucosamine synthase: E7746_04365.

Further reactions
  2-Hydroxymuconate <=> gamma-Oxalocrotonate (R03966, EC 5.3.2.6). Catalysed by 4-oxalocrotonate tautomerase: E7746_00415, E7746_00445.
  2-Hydroxy-5-methyl-cis,cis-muconate <=> 2-Oxo-5-methyl-cis-muconate (R05389, EC 5.3.2.6). Catalysed by 4-oxalocrotonate tautomerase: E7746_00415, E7746_00445.
  (2S)-Ethylmalonyl-CoA <=> (2R)-Ethylmalonyl-CoA (R09979, EC 5.1.99.1). Catalysed by methylmalonyl-CoA/ethylmalonyl-CoA epimerase: mce.
  2-Oxoglutarate <=> L-Glutamate. L-Glutamate + NADP+ + H2O <=> 2-Oxoglutarate + Ammonia + NADPH + H+ (R00248, EC 1.4.1.13, 1.4.1.4). Catalysed by glutamate dehydrogenase (NADP+): E7746_05880, E7746_06325; glutamate synthase (NADPH) large chain: gltB (E7746_05530); glutamate synthase (NADPH) small chain: gltA (E7746_01390), E7746_05525.
  5'-Methylthioadenosine <=> 5-Methylthio-D-ribose. 5'-Methylthioadenosine + H2O <=> Adenine + 5-Methylthio-D-ribose (R01401, EC 3.2.2.9). Catalysed by adenosylhomocysteine nucleosidase: E7746_00950.
  5'-Methylthioadenosine <=> S-Methyl-5-thio-D-ribose 1-phosphate. 5'-Methylthioadenosine + Orthophosphate <=> Adenine + S-Methyl-5-thio-D-ribose 1-phosphate (R01402, EC 2.4.2.28). Catalysed by purine-nucleoside/S-methyl-5'-thioadenosine phosphorylase / adenosine deaminase: pgeF.
  D-Glycerate <=> 2-Phospho-D-glycerate. D-Glycerate + ATP <=> 2-Phospho-D-glycerate + ADP (R08572, EC 2.7.1.165). Catalysed by glycerate 2-kinase: E7746_01320.
  alpha-D-Glucose 6-phosphate <=> beta-D-Glucose 6-phosphate (R02739, EC 5.3.1.9). Catalysed by glucose-6-phosphate isomerase: E7746_11845.
  L-Glutamate <=> L-Glutamyl-tRNA(Glu). tRNA(Glu) + L-Glutamate + ATP <=> L-Glutamyl-tRNA(Glu) + Diphosphate + AMP (R05578, EC 6.1.1.17). Catalysed by glutamyl-tRNA synthetase: E7746_10540.
  Hydroxymethylbilane <=> Uroporphyrinogen III. Hydroxymethylbilane <=> Uroporphyrinogen III + H2O (R03165, EC 4.2.1.75). Catalysed by uroporphyrinogen-III synthase: E7746_13155.
  2-Phosphoglycolate <=> Glycolate. 2-Phosphoglycolate + H2O <=> Glycolate + Orthophosphate (R01334, EC 3.1.3.18). Catalysed by phosphoglycolate phosphatase: E7746_06410, E7746_07000.
  Uridine <=> alpha-D-Ribose 1-phosphate. Uridine + Orthophosphate <=> Uracil + alpha-D-Ribose 1-phosphate (R01876, EC 2.4.2.3). Catalysed by uridine phosphorylase: E7746_03565.
